One subsystem of MGYG000313469.gff (ParkinsonLab/ChickenGIT_modeling), a genome-scale metabolic model of an organism or community that the file does not name: 4 reactions and 1 gene.

1. D-fructose-1,6-bisphosphate D-glyceraldehyde-3-phosphate-lyase (glycerone-phosphate-forming), EC 4.1.2.13, 4.1.2.7
   D-fructose-1,6-bisphosphate <-> Glycerone-phosphate + Glyceraldehyde3-phosphate  (cytosol)
   Genes: MGYG000313469_13_15807_16733

2. Sedoheptulose 1,7-bisphosphate D-glyceraldehyde-3-phosphate-lyase, EC 4.1.2.13, 4.1.2.7
   Sedoheptulose 1,7-bisphosphate <-> Glycerone-phosphate + D-Erythrose4-phosphate  (cytosol)
   Genes: MGYG000313469_13_15807_16733

3. D-Fructose 1-phosphate D-glyceraldehyde-3-phosphate-lyase, EC 4.1.2.13, 4.1.2.7
   D-fructose-1-phosphate <-> Glycerone-phosphate + D-Glyceraldehyde  (cytosol)
   Genes: MGYG000313469_13_15807_16733

4. beta-D-fructose-1,6-bisphosphate D-glyceraldehyde-3-phosphate-lyase (glycerone-phosphate-forming), EC 4.1.2.13, 4.1.2.7
   1,6-di-O-phosphonato-beta-D-fructofuranose <-> Glycerone-phosphate + Glyceraldehyde3-phosphate  (cytosol)
   Genes: MGYG000313469_13_15807_16733

Subsystem: sedoheptulose bisphosphate bypass